pyruvate fermentation to ethanol I in an organism or community that the file does not name
Subsystem of PJ (cumbof/muODE), a genome-scale metabolic model of an organism or community that the file does not name. It holds 5 reactions and 5 genes.

reaction | equation | compartment | EC | gene rule | PMID
Acetyl-CoA:formate C-acetyltransferase | Pyruvate + CoA => Acetyl-CoA + Formate | cytosol | 2.3.1.54 | CP102285_1_1490 or CP102285_1_2716 | -
acetaldehyde:NAD+ oxidoreductase (CoA-acetylating) | NAD + CoA + Acetaldehyde <=> H+ + NADH + Acetyl-CoA | cytosol | 1.2.1.10 | - | -
Glycerol:NAD+ oxidoreductase | NAD + Glycerol <=> H+ + NADH + D-Glyceraldehyde | cytosol | 1.1.1.21 | CP102285_1_1551 or CP102285_1_1640 or CP102285_1_1700 | -
butanal:NAD+ oxidoreductase (CoA-acylating) | NAD + CoA + Butanal <=> H+ + NADH + Butyryl-CoA | cytosol | 1.2.1.10 | - | -
propanoyl-CoA:formate C-propanoyltransferase | CoA + 2-Oxobutyrate => Formate + Propionyl-CoA | cytosol | 2.3.1.-, 2.3.1.54 | CP102285_1_2716 | -

Genes: CP102285_1_1490, CP102285_1_2716, CP102285_1_1551, CP102285_1_1640, CP102285_1_1700